2702.335 (emmamglass/bacterialvaginosis_interactions): Nicotinate and nicotinamide metabolism
Organism: Gardnerella vaginalis
12 reactions and 11 genes.
The model file names no subsystems; reactions are grouped by the subsystem or pathway that their identifiers have in BiGG, VMH, KEGG or MetaCyc, so a group may be only a fragment of its pathway.
The model names genes by KEGG entries, such as gva:HMPREF0424_0680. These are probably homologs, not this organism's own genes.

- ATP + NAD <=> NADP + ADP + H+ in the cytosol. Rxnbwi-19.X (EC 2.7.1.23), encoded by gva:HMPREF0424_0680.
- H2O + NAD => AMP + 2 H+ + Nicotinamide ribonucleotide in the cytosol. NAD diphosphatase (EC 3.6.1.22, 3.6.1.9), encoded by poc:NCTC13071_01717.
- Nicotinamide ribonucleotide + ATP <=> NAD + PPi in the cytosol. Atp:Nicotinamide-Nucleotide Adenylyltransferase, Nucleus (EC 2.7.7.1, 2.7.7.18), encoded by gva:HMPREF0424_1016 or mul:MUL_3692.
- H2O + Nicotinamide ribonucleotide <=> N-Ribosylnicotinamide + Phosphate in the cytosol. Nicotinamide ribonucleotide phosphohydrolase (EC 3.1.3.5), encoded by bana:BARAN1_0251.
- H2O + N-Ribosylnicotinamide => H+ + Nicotinamide + beta-D-Ribofuranose in the cytosol. N-ribosylnicotinamide ribohydrolase (EC 3.2.2.-, 3.2.2.1), encoded by gvg:HMPREF0421_21146.
- Nicotinamide + H2O <=> NH3 + Niacin in the cytosol. Nicotinamidase (EC 3.5.1.19, 3.5.1.4), encoded by tep:TepRe1_1603.
- PPi + Nicotinate ribonucleotide <=> Niacin + PRPP in the cytosol. Nicotinate Phosphoribosyltransferase (EC 2.4.2.11), encoded by gva:HMPREF0424_0330 or aaxa:NCTC10138_01451.
- H2O + Nicotinamide ribonucleotide <=> NH3 + Nicotinate ribonucleotide in the cytosol. Nicotinamide-D-ribonucleotide amidohydrolase (EC 3.5.1.42), encoded by gva:HMPREF0424_1022.
- Nicotinate ribonucleotide + ATP => Deamido-NAD + PPi in the cytosol. Atp:Nicotinamide-Nucleotide Adenylyltransferase, Nucleus (EC 2.7.7.1, 2.7.7.18), encoded by gva:HMPREF0424_1016 or mul:MUL_3692.
- H2O + ATP + L-Glutamine + Deamido-NAD => NAD + PPi + AMP + L-Glutamate + 2 H+ in the cytosol. Nad(+) Synthase (Glutamine-Hydrolysing) (EC 6.3.5.1), encoded by gva:HMPREF0424_0887.
- H2O + Deamido-NAD <=> AMP + 2 H+ + Nicotinate ribonucleotide in the cytosol. Deamino-NAD+ nucleotidohydrolase (EC 3.6.1.22, 3.6.1.9), encoded by poc:NCTC13071_01717.
- H2O + Nicotinate ribonucleotide => Nicotinate D-ribonucleoside + Phosphate in the cytosol. Nicotinate D-ribonucleotide phosphohydrolase (EC 3.1.3.5), encoded by bana:BARAN1_0251.

Genes: gva:HMPREF0424_1016, mul:MUL_3692, gva:HMPREF0424_0330, aaxa:NCTC10138_01451, bana:BARAN1_0251, tep:TepRe1_1603, gva:HMPREF0424_0887, gva:HMPREF0424_1022, gva:HMPREF0424_0680, poc:NCTC13071_01717, gvg:HMPREF0421_21146